Clostridium_acetobutylicum_ATCC_824_SEED_model (yw595/SEED): Deoxyribose and Deoxynucleoside Catabolism
Organism: Clostridium acetobutylicum ATCC 824
6 reactions and 4 genes.

1. Deoxyadenosine:orthophosphate ribosyltransferase, EC 2.4.2.4
   Phosphate + H+ + Deoxyadenosine <-> Adenine + deoxyribose-1-phosphate  (cytosol)
   Genes: peg.2212

2. 2-Deoxy-D-ribose 1-phosphate 1,5-phosphomutase, EC 5.4.2.7
   deoxyribose-1-phosphate <-> deoxyribose-5-phosphate  (cytosol)
   Genes: peg.2213

3. 2-Deoxy-D-ribose-5-phosphate acetaldehyde-lyase, EC 4.1.2.4
   deoxyribose-5-phosphate <-> Acetaldehyde + Glyceraldehyde3-phosphate  (cytosol)
   Genes: peg.1701

4. Deoxyguanosine:orthophosphate ribosyltransferase, EC 2.4.2.4
   Phosphate + H+ + Deoxyguanosine <-> Guanine + deoxyribose-1-phosphate  (cytosol)
   Genes: peg.2212

5. deoxyuridine:orthophosphate 2-deoxy-D-ribosyltransferase, EC 2.4.2.1
   Phosphate + H+ + Deoxyuridine <-> Uracil + deoxyribose-1-phosphate  (cytosol)
   Genes: (peg.1702) or (peg.2212)

6. D-Ribose 1,5-phosphomutase, EC 5.4.2.7
   Ribose 1-phosphate <-> ribose-5-phosphate  (cytosol)
   Genes: peg.2213

Genes: peg.2212, peg.2213, peg.1701, peg.1702